EMBL GEMs Bacillus smithii DSM 4216: Carbohydrates and related molecules
Organism: Bacillus smithii DSM 4216
14 reactions and 10 genes.
The model file names no subsystems; reactions are grouped by the subsystem or pathway that their identifiers have in BiGG, VMH, KEGG or MetaCyc, so a group may be only a fragment of its pathway.

1. Aldehyde dehydrogenase  propanal  NAD
   H2O + Nicotinamide adenine dinucleotide + Propanal → 2 H+ + Nicotinamide adenine dinucleotide - reduced + Propionate (n-C3:0)  (cytosol)
   Genes: BSM4216_RS06895 [WP_048623214_1]

2. Aldehyde dehydrogenase  aminoacetaldehyde  NAD
   H2O + Nicotinamide adenine dinucleotide + Aminoacetaldehyde → Glycine + H+ + Nicotinamide adenine dinucleotide - reduced  (cytosol)
   Genes: BSM4216_RS06895 [WP_048623214_1]

3. Aldehyde dehydrogenase  hexanal  NAD, EC 1.2.1.3, 1.2.1.36, 1.2.1.48
   H2O + Nicotinamide adenine dinucleotide + Hexanal → 2 H+ + Hexanoate (n-C6:0) + Nicotinamide adenine dinucleotide - reduced  (cytosol)
   Genes: BSM4216_RS06895 [WP_048623214_1]

4. Arabinose reductase, EC 1.1.1.2, 1.1.1.21
   L-Arabinose + H+ + Nicotinamide adenine dinucleotide phosphate - reduced ⇌ Nicotinamide adenine dinucleotide phosphate + L Arabinitol  (cytosol)
   Genes: BSM4216_RS03805 [WP_048622789_1]

5. Beta glucosidase  cellobiose, EC 3.2.1.21, 3.2.1.74
   H2O + Cellobiose → 2 D-Glucose  (extracellular space)
   Genes: BSM4216_RS13065 [WP_048623975_1]

6. Beta glucosidase  methyl alpha D glucoside, EC 3.2.1.21
   H2O + Alpha Methyl D glucoside → D-Glucose + Methanol  (extracellular space)
   Genes: BSM4216_RS13065 [WP_048623975_1]

7. Beta glucosidase, EC 3.2.1.21
   H2O + Beta Methylglucoside → D-Glucose + Methanol  (extracellular space)
   Genes: BSM4216_RS13065 [WP_048623975_1]

8. Glyoxalate carboligase, EC 4.1.1.47
   2 Glyoxylate + H+ → CO2 + 2 Hydroxy 3 oxopropanoate  (cytosol)

9. 2 hydroxy 3 oxopropionate reductase  NAD, EC 1.1.1, 1.1.1.60
   (R)-Glycerate + Nicotinamide adenine dinucleotide ⇌ H+ + Nicotinamide adenine dinucleotide - reduced + 2 Hydroxy 3 oxopropanoate  (cytosol)
   Genes: BSM4216_RS05620 [WP_048623042_1]

10. Gluconokinase, EC 2.7.1.12
   ATP + D Gluconate → 6-Phospho-D-gluconate + ADP + H+  (cytosol)
   Genes: WP_048624302.1

11. Methyl cis aconitase
   2-Methylcitrate ⇌ Methylisocitrate  (cytosol)
   Genes: BSM4216_RS02675 [WP_048622645_1]

12. Salicin 6 phosphate glucohydrolase, EC 3.2.1.86
   H2O + Salicin 6-phosphate → D-Glucose 6-phosphate + 2 Hydroxymethyl phenol  (cytosol)
   Genes: BSM4216_RS13065 [WP_048623975_1]

13. Succinate dehydrogenase
   Flavin adenine dinucleotide reduced [cytosol] + 2 H+ [extracellular space] + Menaquinone 7 [cytosol] → Flavin adenine dinucleotide oxidized [cytosol] + 2 H+ [cytosol] + Menaquinol 7 [cytosol]
   Genes: BSM4216_RS11475 [WP_003355571_1] and sdhA [WP_048623791_1] and sdhB [WP_048624509_1]

14. Tartrate decarboxylase, EC 4.1.1.73
   H+ + L-tartrate → CO2 + (R)-Glycerate  (cytosol)
   Genes: BSM4216_RS13580 [WP_048624051_1]